Path2Models BMID000000141892: Biosynthesis of ansamycins
Organism: Buchnera aphidicola subsp. Acyrthosiphon pisum (strain Tuc7)
1 reaction and 1 gene.
The model assigns no subsystems; reactions are grouped by the KEGG pathway of their KEGG reaction, so a group may be only a fragment of its pathway. Arrows are two-way because the pipeline did not curate directions.

1. sedoheptulose-7-phosphate:D-glyceraldehyde-3-phosphate glycolaldehydetransferase, EC 2.2.1.-, 2.2.1.1
   sedoheptulose 7-phosphate(2-) + 1-deoxy-1-imino-D-erythrose 4-phosphate <-> 3-amino-3-deoxy-D-fructose 6-phosphate + D-ribose 5-phosphate  (intracellular)
   Genes: BUAPTUC7_093